Mergem of iABA974 (mergem v1.1.0) (AzizBenA/iABA974_SoF1_GEM): Intracellular source/sink
Organism: an organism or community that the file does not name
4 reactions.
The model file names no subsystems; reactions are grouped by the subsystem or pathway that their identifiers have in BiGG, VMH, KEGG or MetaCyc, so a group may be only a fragment of its pathway.

Boundary reactions, extracellular space, closed by default: L-Histidine; Indole 3 acetate; L-Proline; Pyridoxine.